One subsystem of MEintmetabat1091Balanced (celawson87/reverseEcology), a genome-scale metabolic model of an organism or community that the file does not name: 3 reactions and 2 genes.

1. fumarate reductase, EC 1.3.99.1
   Fumarate + Menaquinol 8 <=> Succinate + Menaquinone 8  (cytoplasm)
   Genes: (kb|g.236095.CDS.1627 and kb|g.236095.CDS.1626) or kb|g.236095.CDS.1626

2. fumarate reductase, EC 1.3.99.1
   Fumarate + 2-Demethylmenaquinol 8 <=> Succinate + 2-Demethylmenaquinone 8  (cytoplasm)
   Genes: (kb|g.236095.CDS.1627 and kb|g.236095.CDS.1626) or kb|g.236095.CDS.1626

3. succinate dehydrogenase (irreversible), EC 1.3.99.1
   Succinate + Ubiquinone-8 <=> Fumarate + Ubiquinol-8  (cytoplasm)
   Genes: (kb|g.236095.CDS.1627 and kb|g.236095.CDS.1626) or kb|g.236095.CDS.1626

Subsystem: YgfZ|TCA Cycle|Succinate dehydrogenase|Serine-glyoxylate cycle